Tryptophan metabolism in an organism or community that the file does not name
Subsystem of 1496.3077.PATRIC.KEGGprot.bhi (csbl/cdifficile_diet_interactions), a genome-scale metabolic model of an organism or community that the file does not name. It holds 9 reactions and 11 genes.
The model file names no subsystems; reactions are grouped by the subsystem or pathway that their identifiers have in BiGG, VMH, KEGG or MetaCyc, so a group may be only a fragment of its pathway.
Identifiers like mau:Micau_4936 are KEGG genes, often of other species, which seem to stand in for this genome's matching genes.

1. 2-Aminomuconate Aminohydrolase, EC 3.5.99.5
   H2O + o-Aminomuconate -> NH3 + 4-Oxalocrotonate  (cytosol)
   Genes: mau:Micau_4936 or sufl:FIL70_14010

2. Arylformamidase, EC 3.5.1.9
   N-Formylkynurenine + H2O <-> Formate + L-Kynurenine + H+  (cytosol)
   Genes: smu:SMU_1172c or pdc:CDIF630_02175

3. Aryl-formylamine amidohydrolase, EC 3.5.1.9
   5-Hydroxy-N-formylkynurenine + H2O <-> 5-Hydroxykynurenine + Formate + H+  (cytosol)
   Genes: smu:SMU_1172c or pdc:CDIF630_02175

4. N-Formylanthranilate amidohydrolase, EC 3.5.1.9
   Formylanthranilate + H2O <-> Anthranilate + Formate + H+  (cytosol)
   Genes: smu:SMU_1172c or pdc:CDIF630_02175

5. 3-Indoleacetonitrile aminohydrolase, EC 3.5.5.1
   3-Indoleacetonitrile + 2 H2O <-> Indoleacetate + NH3  (cytosol)
   Genes: cdf:CD630_28420 or lrs:PX52LOC_04805

6. Indole-3-acetaldehyde:NAD+ oxidoreductase, EC 1.2.1.3
   Indoleacetaldehyde + H2O + NAD <-> NADH + 2 H+ + Indoleacetate  (cytosol)
   Genes: cdc:CD196_2070

7. Indole Acetamide Hydrolase, EC 3.5.1.4
   Indole-3-acetamide + H2O -> NH3 + Indoleacetate  (cytosol)
   Genes: fbt:D770_25305 or lagg:B0E33_10030 or vei:Veis_0353

8. 5-Hydroxyindoleacetaldehyde:NAD+ oxidoreductase, EC 1.2.1.3
   5-Hydroxyindoleacetaldehyde + H2O + NAD <-> 5-Hydroxyindoleacetate + NADH + 2 H+  (cytosol)
   Genes: cdc:CD196_2070

9. Hydorogen-peroxide:hydrogen-peroxide oxidoreductase, EC 1.11.1.21, 1.11.1.6
   2 3-Hydroxyanthranilate + 4 O2 -> 2 O2- + Cinnavalininate + 2 H2O2 + 2 H+  (cytosol)
   Genes: rsa:RSal33209_0845